One subsystem of MEint10152Balanced (celawson87/reverseEcology), a genome-scale metabolic model of an organism or community that the file does not name: 6 reactions and 5 genes.

1. citrate hydro-lyase, EC 4.2.1.3
   Citrate ⇌ Isocitrate  (cytoplasm)
   Genes: unknown genes and kb|g.236126.CDS.834 and unknown gene and kb|g.236126.CDS.834

2. Isocitrate:NADP+ oxidoreductase (decarboxylating), EC 1.1.1.42
   NADP + Isocitrate ⇌ H+ + Oxalosuccinate + NADPH  (cytoplasm)
   Genes: kb|g.236126.CDS.525

3. Oxalosuccinate:NADP+ oxidoreductase (decarboxylating), EC 1.1.1.42
   H+ + Oxalosuccinate → CO2 + 2-Oxoglutarate  (cytoplasm)
   Genes: kb|g.236126.CDS.525

4. 2-oxoglutarate synthase (rev), EC 1.2.7.3
   H+ + CO2 + Reducedferredoxin + Succinyl-CoA ⇌ CoA + 2-Oxoglutarate + Oxidizedferredoxin  (cytoplasm)
   Genes: kb|g.236126.CDS.992 or kb|g.236126.CDS.991

5. citrate hydro-lyase, EC 4.2.1.3, 4.2.1.4
   Citrate ⇌ H2O + cis-Aconitate  (cytoplasm)
   Genes: kb|g.236126.CDS.834 and kb|g.236126.CDS.834

6. succinyl-CoA:enzyme N6-(dihydrolipoyl)lysine S-succinyltransferase, EC 2.3.1.61
   Dihydrolipoamide + Succinyl-CoA ⇌ CoA + S-Succinyldihydrolipoamide  (cytoplasm)
   Genes: kb|g.236126.CDS.1627

Genes: kb|g.236126.CDS.525, kb|g.236126.CDS.834, kb|g.236126.CDS.992, kb|g.236126.CDS.991, kb|g.236126.CDS.1627

Subsystem: TCA Cycle